657310.3 (emmamglass/PATHGENN): Exchange and demand reactions
Organism: Enterococcus faecalis
49 reactions.

Boundary reactions, extracellular, both ways: Mg; Mn2+; Pyridoxol; Nicotinamide; BIOT; Thyminose; K+; Co2+; L-Phenylalanine; Cl-; 5-Hydroxyisourate; Ca2+; L-Cysteine; Riboflavin; Deoxycytidine; Phosphate; L-Proline; L-Tryptophan; Na+; Fe2+; Citrulline; L-Histidine; Thiamin; L-Glutamate; L-Methionine; Folate; L-Tyrosine; L-Leucine; Tetrathionate; Deoxyadenosine; L-Valine; PAN; H2O; H+; D-mannose-6-phosphate; methymenaquinol 7; Sulfite; L-Alanine; L-Arginine; L-Asparagine; L-Aspartate; L-Glutamine; Glycine; L-Isoleucine; L-Lysine; L-Serine; L-Threonine; D-Glucose.

Boundary reactions, cytosol, leaves the system: Biomass.